# Cardiolipin Biosynthesis CL(10:0/14:1(9Z)/16:1(11Z)/20:1(13Z)) (SMP0003785, PW004583)

Organism: Saccharomyces cerevisiae
Category: Metabolite Pathway / Metabolic

## Description
The biosynthesis of cardiolipin (CL) begins in the endoplasmic reticulum. Glycerone phosphate interacts with an NADPH resulting in the release of NADP and glycerol 3-phosphate. Glycerol 3-phosphate reacts with glycerol-3-phosphate O-acyltransferase resulting in the release of 1-acyl-sn-glycerol 3-phosphate (lysophosphatidic acid or LysoPA). The resulting compound reacts with an acyl-CoA via lysophosphatidate acyltransferase, resulting in the release of a phosphatidic acid (PA or 1,2-diacyl-sn-glycerol 3-phosphate). Phosphatidic acid is transported to the mitochondrial outer membrane. Once in, it gets transported into the mitochondrial inner membrane. The phosphatidic acid reacts with cytidine triphosphate through a phosphatidate cytidyltransferase resulting in the release of a CDP-diacylglycerol (CDP-DG). The resulting compound reacts with a glycerol 3-phosphate through a CDP-diacylglycerol-glycerol-3-phosphate 3-phosphatidyltransferase resulting in the release of cytidine monophosphate and phosphatidylglycerophosphate (PGP). PGP reacts with phosphatidylglycerophosphatase GEP4 resulting in the release of phosphatidylglycerol (PG). PG reacts with a CDP-DG through a cardiolipin synthase resulting in the release of CL and cytidine monophosphate. Cardiolipin remodelling begins with the removal of an acyl chain to form 1-monolysocardiolipin (1-MLCL) via the lipase Cld1p. This is followed by the enzyme Taz1p transferring an acyl chain from a phospholipid (e.g. phosphatidylcholine) to reform cardiolipin.

## Proteins
Glycerol-3-phosphate O-acyltransferase 2 (GPT2, P36148); Glycerol-3-phosphate O-acyltransferase 1 (SCT1, P32784); acyl-CoA:lyso-phospholipid acyltransferase (ALE1, Q08548); Probable 1-acyl-sn-glycerol-3-phosphate acyltransferase (SLC1, P33333); Lipase 4 (TGL4, P36165); Lysophosphatidic acid:oleoyl-CoA acyltransferase 1 (LOA1, Q06508); Lipase 5 (TGL5, Q12043); CDP-diacylglycerol--glycerol-3-phosphate 3-phosphatidyltransferase (PGS1, P25578); Phosphatidate cytidylyltransferase, mitochondrial (TAM41, P53230); Phosphatidylglycerophosphatase GEP4, mitochondrial (GEP4, P38812); Protein UPS1, mitochondrial (UPS1, Q05776); Mitochondrial distribution and morphology protein 34 (MDM34, P53083); Phosphatidate cytidylyltransferase (CDS1, P38221); Mitochondrial distribution and morphology protein 35 (MDM35, O60200); Maintenance of mitochondrial morphology protein 1 (MMM1, P41800); Mitochondrial distribution and morphology protein 10 (MDM10, P18409); Mitochondrial distribution and morphology protein 12 (MDM12, Q92328); Cardiolipin synthase (CMP-forming) (CRD1, Q07560); lipase Cldp1 (CENPK1137D_3078, N1P9W4); transacylase Taz1p (CENPK1137D_1833, N1NWI7)

## Metabolites
(2E)-Hexadecenoyl-CoA; 1-MLCL(0:0/16:0/16:0/16:0); 1-palmitoylglycerol 3-phosphate; 2-MLCL(16:0/16:0/16:0/0:0); CDP-DG(10:0/14:1(9Z)); CDP-DG(16:1(11Z)/20:1(13Z)); CL(10:0/14:1(9Z)/16:1(11Z)/20:1(13Z)); Coenzyme A; Cytidine monophosphate; Cytidine triphosphate; Glycerol 3-phosphate; Glycerone phosphate; Hydrogen Ion; NADP; NADPH; PA(10:0/14:1(9Z)); PG(16:0/16:0); PGP(16:0/16:0); Palmityl-CoA; Phosphate; Pyrophosphate; Water

## Reactions and transport
1. Hydrogen Ion + Glycerone phosphate + NADPH => NADP + Glycerol 3-phosphate
2. (2E)-Hexadecenoyl-CoA + Glycerol 3-phosphate => Coenzyme A + 1-palmitoylglycerol 3-phosphate; catalysed by Glycerol-3-phosphate O-acyltransferase (GPT2, SCT1)
3. Palmityl-CoA + 1-palmitoylglycerol 3-phosphate => Coenzyme A + PA(10:0/14:1(9Z)); catalysed by oleoyl-CoA: lysophosphatidate acyltransferase (LOA1, ALE1, TGL4, SLC1, TGL5)
4. Transport: PA(10:0/14:1(9Z)) [Endoplasmic Reticulum] => PA(10:0/14:1(9Z)) [Mitochondrial Outer Membrane]; transporter: ERMES COMPLEX (MMM1, MDM12, MDM10, MDM34)
5. Transport: PA(10:0/14:1(9Z)) [Mitochondrial Outer Membrane] => PA(10:0/14:1(9Z)) [Inner Membrane]; transporter: Ups1/Mdm35p heterodimer (UPS1, MDM35)
6. Cytidine triphosphate + PA(10:0/14:1(9Z)) + Hydrogen Ion => CDP-DG(10:0/14:1(9Z)) + Pyrophosphate; catalysed by Phosphatidate cytidylyltransferase (CDS1, TAM41); EC 2.7.7.41
7. CDP-DG(10:0/14:1(9Z)) + Glycerol 3-phosphate => Cytidine monophosphate + PGP(16:0/16:0) + Hydrogen Ion; catalysed by CDP-diacylglycerol--glycerol-3-phosphate 3-phosphatidyltransferase (PGS1); EC 2.7.8.5
8. Water + PGP(16:0/16:0) => PG(16:0/16:0) + Phosphate; catalysed by Phosphatidylglycerophosphatase GEP4, mitochondrial (GEP4); EC 3.1.3.27
9. PG(16:0/16:0) + CDP-DG(16:1(11Z)/20:1(13Z)) => Cytidine monophosphate + Hydrogen Ion + CL(10:0/14:1(9Z)/16:1(11Z)/20:1(13Z)); catalysed by Cardiolipin synthase (CMP-forming) (CRD1); EC 2.7.8.41
10. CL(10:0/14:1(9Z)/16:1(11Z)/20:1(13Z)) => CL(10:0/14:1(9Z)/16:1(11Z)/20:1(13Z)) (the change is not specified)
11. CL(10:0/14:1(9Z)/16:1(11Z)/20:1(13Z)) => 1-MLCL(0:0/16:0/16:0/16:0); catalysed by lipase Cldp1 (CENPK1137D_3078)
12. 1-MLCL(0:0/16:0/16:0/16:0) => 2-MLCL(16:0/16:0/16:0/0:0)
13. 2-MLCL(16:0/16:0/16:0/0:0) => 2-MLCL(16:0/16:0/16:0/0:0) (the change is not specified)
14. 2-MLCL(16:0/16:0/16:0/0:0) => CL(10:0/14:1(9Z)/16:1(11Z)/20:1(13Z)); catalysed by transacylase Taz1p (CENPK1137D_1833)

## References
PMID 8196651, PMID 7961476, PMID 15210723, PMID 7476212, PMID 8789261, PMID 9169874, PMID 11544256, PMID 8196765, PMID 24374639, PMID 7608137, PMID 1332308, PMID 8972579, PMID 8203164